AGORA2 Helicobacter pylori BCS100H1: Aminosugar metabolism
Organism: Helicobacter pylori BCS100H1
8 reactions and 9 genes.
Reactions are grouped by the subsystem they have in other AGORA2 strains.

1. Phosphoacetylglucosamine Mutase (ACGAMPM), EC 5.4.2.3
   N-acetyl-D-glucosamine 6-phosphate(2-) ⇌ N-Acetyl-D-glucosamine 1-phosphate  (cytoplasm)
   Genes: WP_001172250.1 or HPBCS100H1_RS06985

2. UDP-N-Acetylglucosamine Diphosphorylase (UAGDP), EC 2.7.7.23
   N-Acetyl-D-glucosamine 1-phosphate + H+ + UTP → Diphosphate + UDP-N-acetyl-alpha-D-glucosamine(2-)  (cytoplasm)
   Genes: 981210.3.597_5_4.peg

3. UDP-N-Acetylglucosamine 4-Epimerase (UAG4E), EC 5.1.3.7
   UDP-N-acetyl-alpha-D-glucosamine(2-) ⇌ UDP-N-acetyl-D-galactosamine(2-)  (cytoplasm)
   Genes: WP_001186075.1 or HPBCS100H1_RS00785

4. UDP-N-acetylglucosamine acyltransferase (UAGAAT), EC 2.3.1.129
   (R)-3-Hydroxytetradecanoyl-[acyl-carrier protein] + UDP-N-acetyl-alpha-D-glucosamine(2-) ⇌ acyl carrier protein + UDP-3-O-(3-hydroxytetradecanoyl)-N-acetylglucosamine  (cytoplasm)

5. UDP-N-acetylglucosamine 1-carboxyvinyltransferase (EC 2.5.1.7) (UAGCVT_r)
   Phosphoenolpyruvate + UDP-N-acetyl-alpha-D-glucosamine(2-) ⇌ phosphate + UDP-N-acetyl-3-O-(1-carboxyvinyl)-D-glucosamine  (cytoplasm)
   Genes: WP_000346440.1 or HPBCS100H1_RS03735

6. CMP Sialic Acid Synthase (CMPSAS), EC 2.7.7.43
   N-acetylneuraminate + CTP → CMP-N-acetyl-beta-neuraminate(2-) + Diphosphate  (cytoplasm)
   Genes: HPBCS100H1_RS02030

7. UDPglucosamine 4-epimerase (G4E)
   UDP-glucosamine ⇌ UDP-galactosamine  (cytoplasm)
   Genes: WP_001186075.1 or HPBCS100H1_RS00785

8. Glutamine-Fructose-6-Phosphate Transaminase (GF6PTA), EC 2.6.1.16
   D-Fructose 6-phosphate + L-glutamine → D-Glucosamine 6-phosphate + L-glutamate  (cytoplasm)
   Genes: 981210.3.1131.peg

Genes: WP_001172250.1, HPBCS100H1_RS06985, HPBCS100H1_RS02030, WP_001186075.1, HPBCS100H1_RS00785, 981210.3.1131.peg, WP_000346440.1, HPBCS100H1_RS03735, 981210.3.597_5_4.peg